KBase model GCF_000019165.1, a genome-scale metabolic model of Heliomicrobium modesticaldum Ice1: subsystems with one or two reactions
The model file names no subsystems; reactions are grouped by the subsystem or pathway that their identifiers have in BiGG, VMH, KEGG or MetaCyc, so a group may be only a fragment of its pathway.

1. Isochorismate pyruvate-hydrolase, EC 3.3.2.1
   H2O + Isochorismate -> Pyruvate + 2,3-Dihydroxy-2,3-dihydrobenzoate  (cytosol)
   Genes: HM1_RS05965
2. isochorismate pyruvate-lyase (salicylate-forming), EC 4.2.99.21
   Isochorismate -> Pyruvate + SALC  (cytosol)
   Genes: HM1_RS10635
Subsystem: Biosynthesis of siderophore group nonribosomal peptides

1. (S)-3-Hydroxybutanoyl-CoA:NADP+ oxidoreductase, EC 1.1.1.157
   NADP + (S)-3-Hydroxybutyryl-CoA <-> NADPH + H+ + Acetoacetyl-CoA  (cytosol)
   Genes: HM1_RS04895
Subsystem: Benzoate degradation

1. Sulfate adenyltransferase
   H2O + ATP + GTP + Sulfate <-> Phosphate + PPi + GDP + H+ + APS  (cytosol)
   Genes: HM1_RS03680 and HM1_RS03675
2. O3-acetyl-L-serine:thiosulfate 2-amino-2-carboxyethyltransferase (reducing, L-cysteine-forming), EC 2.5.1.47, 2.5.1.49
   H2S2O3 + O-Acetyl-L-serine + trdrd -> Acetate + H+ + Sulfite + L-Cysteine + trdox  (cytosol)
   Genes: HM1_RS07795 and HM1_RS07575
Subsystem: Cysteine Metabolism

1. sn-glycerol 3-phosphate:ubiquinone-8 oxidoreductase, EC 1.1.5.3, 1.1.99.5
   Glycerol-3-phosphate + Ubiquinone-8 -> Glycerone-phosphate + Ubiquinol-8  (cytosol)
   Genes: HM1_RS07240 and HM1_RS07245
2. anaerobic glycerol-3-phosphate dehydrogenase, EC 1.1.5.3, 1.1.99.5
   Glycerol-3-phosphate + 2-Demethylmenaquinone 8 -> Glycerone-phosphate + 2-Demethylmenaquinol 8  (cytosol)
   Genes: HM1_RS07240 and HM1_RS07245
Subsystem: glycerol-3-phosphate to cytochrome bo oxidase electron transfer

1. diphosphate phosphohydrolase, EC 3.6.1.1
   H2O + PPi -> 2 Phosphate + H+  (cytosol)
   Genes: HM1_RS01055
Subsystem: (aminomethyl)phosphonate degradation

1. ATP:acetate phosphotransferase, EC 2.7.2.1, 2.7.2.15
   ATP + Acetate <-> ADP + Acetylphosphate  (cytosol)
   Genes: HM1_RS09750
Subsystem: Taurine and hypotaurine metabolism

1. H2Ot5
   H2O [cytosol] -> H2O [extracellular space]
Subsystem: Transport, Vacuolar

1. dihydroorotic acid (menaquinone-8), EC 1.3.3.1
   S-Dihydroorotate + Menaquinone 8 -> Orotate + Menaquinol 8  (cytosol)
   Genes: HM1_RS09530 and HM1_RS09535
Subsystem: Purine and Pyrimidine Biosynthesis

1. (S)-3-Hydroxybutanoyl-CoA:NAD+ oxidoreductase, EC 1.1.1.211, 1.1.1.35
   NAD + (S)-3-Hydroxybutyryl-CoA <-> NADH + H+ + Acetoacetyl-CoA  (cytosol)
   Genes: HM1_RS00325
2. Acetyl-CoA:acetyl-CoA C-acetyltransferase, EC 2.3.1.9
   2 Acetyl-CoA <-> CoA + Acetoacetyl-CoA  (cytosol)
   Genes: HM1_RS04890 or HM1_RS00320 or HM1_RS00320
Subsystem: Fatty Acid Degradation

1. UDP-N-acetyl-D-mannosamine:N-acetyl-beta-D-glucosaminyldiphosphoundecaprenol beta-1,4-N-acetylmannosaminyltransferase, EC 2.4.1.187
   UDP-N-acetyl-D-mannosamine + Undecaprenyl diphospho N-acetyl-glucosamine <-> UDP + N-Acetyl-beta-D-mannosaminyl-1,4-N-acetyl-D- glucosaminyldiphosphoundecaprenol  (cytosol)
   Genes: HM1_RS03865
Subsystem: poly(ribitol phosphate) wall teichoic acid biosynthesis I (B. subtilis)

1. AMP,sulfite:acceptor oxidoreductase (adenosine-5'-phosphosulfate-forming), EC 1.8.99.2
   APS + FADH2 -> FAD + AMP + 2 H+ + Sulfite  (cytosol)
   Genes: HM1_RS07590
Subsystem: Sulfur metabolism

1. glycerol transport in/out via diffusion reversible
   Glycerol [cytosol] <-> Glycerol [extracellular space]
   Genes: HM1_RS07230
Subsystem: glycerol degradation I

1. trans-hexaprenyltranstransferase, EC 2.5.1.-, 2.5.1.30
   Isopentenyldiphosphate + all-trans-Hexaprenyl diphosphate -> PPi + H+ + all-trans-Heptaprenyl diphosphate  (cytosol)
   Genes: HM1_RS08820
Subsystem: Teichoic acid biosynthesis

1. acyl-CoA:sn-glycerol-3-phosphate 1-O-acyltransferase, EC 2.3.1.15
   Glycerol-3-phosphate + strcoa -> CoA + 1-octadecanoyl-sn-glycerol 3-phosphate  (cytosol)
   Genes: HM1_RS11620 and HM1_RS08940 and HM1_RS09770
Subsystem: superpathway of phospholipid biosynthesis I (bacteria)

1. Sedoheptulose 1,7-bisphosphate D-glyceraldehyde-3-phosphate-lyase, EC 4.1.2.-, 4.1.2.13
   Sedoheptulose 1,7-bisphosphate <-> Glycerone-phosphate + D-Erythrose4-phosphate  (cytosol)
   Genes: HM1_RS04085
2. D-Fructose 6-phosphate:D-glyceraldehyde-3-phosphate glycolaldehyde transferase, EC 2.2.1.1
   D-fructose-6-phosphate + Glyceraldehyde3-phosphate <-> D-Xylulose5-phosphate + D-Erythrose4-phosphate  (cytosol)
   Genes: HM1_RS03195 or HM1_RS03200
Subsystem: Carbon fixation in photosynthetic organisms

1. Undecaprenyl-diphospho-N-acetylmuramoyl-(N-acetylglucosamine)-, EC 6.3.1.2
   ATP + NH3 + Undecaprenyl-diphospho-N-acetylmuramoyl-(N-acetylglucosamine)-L-alanyl-D-glutamyl-L-lysyl-D-alanyl-D-alanine -> ADP + Phosphate + H+ + Undecaprenyl-diphospho-N-acetylmuramoyl-(N-acetylglucosamine)-L-alanyl-D-glutaminyl-L-lysyl-D-alanyl-D-alanine  (cytosol)
   Genes: HM1_RS10680
Subsystem: Peptidoglycan Metabolism

1. Acylamide aminohydrolase, EC 3.5.1.4
   H2O + Benzamide -> NH3 + Benzoate  (cytosol)
   Genes: HM1_RS01995
2. 4-Nitrophenyl phosphate phosphohydrolase, EC 3.1.3.1, 3.1.3.2, 3.1.3.41
   H2O + 4-Nitrophenyl phosphate -> Phosphate + PNP  (cytosol)
   Genes: HM1_RS12620
Subsystem: Aminobenzoate degradation

1. UTP:alpha-D-glucose-1-phosphate uridylyltransferase, EC 2.7.7.9
   UTP + Glucose-1-phosphate <-> PPi + UDP-glucose  (cytosol)
   Genes: HM1_RS03905
Subsystem: Pentose and glucuronate interconversions

1. D-glycero-beta-D-manno-heptose 1,7-bisphosphate 7-phosphohydrolase, EC 3.1.3.82
   H2O + D-Glycero-D-manno-heptose1-7-bisphosphate -> Phosphate + D-Glycero-D-manno-heptose1-phosphate  (cytosol)
   Genes: HM1_RS03740
Subsystem: Lipopolysaccharide biosynthesis

1. rxn04712, EC 4.1.99.-
   Fumarate + 2-Methylnaphthalene -> Naphthyl-2-methyl-succinic acid  (cytosol)
   Genes: HM1_RS10635
Subsystem: Naphthalene degradation

1. GTP 7,8-8,9-dihydrolase, EC 3.5.4.16
   H2O + GTP -> Formate + H+ + 7,8-Dihydroneopterin 3'-triphosphate  (cytosol)
   Genes: HM1_RS11655
2. 1,4-dihydroxy-2-naphthoate octaprenyltransferase, EC 2.5.1.74
   1-4-Dihydroxy-2-naphthoate + Farnesylfarnesylgeraniol -> CO2 + PPi + 2-Demethylmenaquinol 8  (cytosol)
Subsystem: superpathway of chorismate metabolism

1. fumarate reductase, EC 1.3.99.1
   Fumarate + Menaquinol 8 <-> Succinate + Menaquinone 8  (cytosol)
   Genes: HM1_RS01890 or HM1_RS01895 or (HM1_RS01885 and HM1_RS01890)
2. fumarate reductase, EC 1.3.99.1
   Fumarate + 2-Demethylmenaquinol 8 <-> Succinate + 2-Demethylmenaquinone 8  (cytosol)
   Genes: HM1_RS01890 or HM1_RS01895 or (HM1_RS01885 and HM1_RS01890)
Subsystem: Citric Acid Cycle

1. NADH dehydrogenase (ubiquinone-8 & 3.5 protons), EC 1.6.5.3
   NADH [cytosol] + 4.5 H+ [cytosol] + Ubiquinone-8 [cytosol] <-> NAD [cytosol] + 3.5 H+ [extracellular space] + Ubiquinol-8 [cytosol]
   Genes: HM1_RS09955 and HM1_RS09975 and HM1_RS09980 and HM1_RS09940 and HM1_RS09960 and HM1_RS09965 and HM1_RS09985 and HM1_RS09950 and HM1_RS09945
Subsystem: Oxidoreduction of electron transfer metabolites

1. Farnesyl diphosphate:Isopentenyl diphosphate farnesyl cistransferase, EC 2.5.1.-
   Isopentenyldiphosphate + Farnesyldiphosphate -> PPi + H+ + trans,trans,cis-Geranylgeranyl diphosphate  (cytosol)
   Genes: HM1_RS10250
Subsystem: rubber biosynthesis

1. Phosphoenolpyruvate:glycerone phosphotransferase, EC 2.7.1.121
   Phosphoenolpyruvate + Glycerone <-> Pyruvate + Glycerone-phosphate  (cytosol)
   Genes: HM1_RS05155 or HM1_RS05155 or HM1_RS05150 or HM1_RS05145
Subsystem: glycerol degradation V

1. L-cysteinylglycine dipeptidase, EC 3.4.11.1, 3.4.11.2, 3.4.11.23
   H2O + Cys-Gly <-> Glycine + L-Cysteine  (cytosol)
   Genes: HM1_RS06390
2. glutathione gamma-glutamylaminopeptidase, EC 2.3.2.2, 3.4.19.13
   L-Glutamate + Cys-Gly -> H2O + GSH  (cytosol)
Subsystem: Glutathione metabolism

1. F(1)-ATPase, EC 3.6.3.14, 7.1.2.2
   ADP [cytosol] + Phosphate [cytosol] + 4 H+ [extracellular space] <-> H2O [cytosol] + ATP [cytosol] + 3 H+ [cytosol]
   Genes: HM1_RS03960 and HM1_RS03965 and HM1_RS03945 and HM1_RS03985 and HM1_RS03950 and HM1_RS03955
Subsystem: ATP biosynthesis

1. S-Adenosyl-L-methionine:8-amino-7-oxononanoate aminotransferase, EC 2.6.1.62
   S-Adenosyl-L-methionine + 8-Amino-7-oxononanoate <-> 7-8-Diaminononanoate + S-Adenosyl-4-methylthio-2-oxobutanoate  (cytosol)
   Genes: HM1_RS01785
2. 7,8-Diaminononanoate:carbon-dioxide cyclo-ligase, EC 6.3.3.3
   ATP + CO2 + 7-8-Diaminononanoate -> ADP + Phosphate + 3 H+ + Dethiobiotin  (cytosol)
   Genes: HM1_RS01790
Subsystem: Biotin metabolism

1. S-adenosyl-L-methionine:uroporphyrinogen-III C-methyltransferase, EC 2.1.1.107
   S-Adenosyl-L-methionine + UroporphyrinogenIII <-> S-Adenosyl-homocysteine + H+ + Precorrin 1  (cytosol)
   Genes: HM1_RS08850
2. S-adenosyl-L-methionine:precorrin-1 C-methyltransferase, EC 2.1.1.107
   S-Adenosyl-L-methionine + Precorrin 1 <-> S-Adenosyl-homocysteine + Precorrin 2  (cytosol)
   Genes: HM1_RS08850
Subsystem: adenosylcobalamin biosynthesis II (aerobic)

1. alanine racemase, EC 5.1.1.1
   L-Alanine <-> D-Alanine  (cytosol)
   Genes: HM1_RS07685 and HM1_RS04110
2. D-AlanineD-Alanine ligase (ADP-forming), EC 6.3.2.4
   ATP + 2 D-Alanine -> ADP + Phosphate + H+ + Ala-Ala  (cytosol)
Subsystem: D-Alanine metabolism

1. Acetoacetate:CoA ligase (AMP-forming), EC 6.2.1.16
   ATP + CoA + Acetoacetate -> PPi + AMP + H+ + Acetoacetyl-CoA  (cytosol)
   Genes: HM1_RS00335 and HM1_RS12660 and HM1_RS02690
Subsystem: Butanoate metabolism

1. dihydronicotinamide adenine dinucleotide-coenzyme Q reductase, EC 1.6.5.2, 1.6.5.3, 1.6.5.9
   NADH + H+ + Ubiquinone-8 -> NAD + Ubiquinol-8  (cytosol)
   Genes: HM1_RS04375 and HM1_RS06945
2. fumarate reductase complex (i.e. FRD, involved in anaerobic respiration, repressed in aerobic respiration), EC 1.3.5.1, 1.3.99.1
   Succinate + Ubiquinone-8 <-> Fumarate + Ubiquinol-8  (cytosol)
   Genes: HM1_RS01890 or HM1_RS01895 or (HM1_RS01885 and HM1_RS01890)
Subsystem: aerobic respiration I (cytochrome c)

1. geranylgeranyl-diphosphate:isopentenyl-diphosphate transtransferase, EC 2.5.1.81
   Isopentenyldiphosphate + Geranylgeranyl diphosphate -> PPi + H+ + pendp  (cytosol)
   Genes: HM1_RS08820
Subsystem: ophiobolin F biosynthesis

1. UDP-N-acetyl-D-glucosamine:undecaprenyl-phosphate N-acetyl-D-glucosamine phosphotransferase, EC 2.7.8.33
   UDP-N-acetylglucosamine + Undecaprenylphosphate <-> UMP + Undecaprenyl diphospho N-acetyl-glucosamine  (cytosol)
   Genes: HM1_RS03580
Subsystem: enterobacterial common antigen biosynthesis

1. PPTT, EC 2.5.1.-, 2.5.1.33
   Isopentenyldiphosphate + pendp -> PPi + H+ + all-trans-Hexaprenyl diphosphate  (cytosol)
   Genes: HM1_RS08820
Subsystem: Quinone Biosynthesis

1. ATP:selenide, water phosphotransferase, EC 2.7.9.3
   H2O + ATP + Selenide <-> Phosphate + AMP + 2 H+ + Selenophosphate  (cytosol)
   Genes: HM1_RS11455
Subsystem: Selenocompound metabolism

1. acyl-coenzyme A ligase, EC 6.2.1.3
   ATP + CoA + ocdca -> PPi + AMP + H+ + strcoa  (cytosol)
   Genes: HM1_RS00335 and HM1_RS12660 and HM1_RS02690
2. acyl-coenzyme A ligase, EC 6.2.1.3
   ATP + CoA + Myristic acid -> PPi + AMP + H+ + Myristoyl-CoA  (cytosol)
   Genes: HM1_RS00335 and HM1_RS02690 and HM1_RS12660
Subsystem: long-chain fatty acid activation

1. O-Succinyl-L-homoserine succinate-lyase (adding cysteine), EC 2.5.1.48
   Succinate + H+ + Cystathionine <-> L-Cysteine + O-Succinyl-L-homoserine  (cytosol)
   Genes: HM1_RS07785
Subsystem: Methionine and cysteine metabolism

1. 3-Hydroxy-2-methylpropanoate:NAD+ oxidoreductase, EC 1.1.1.31
   NAD + 3-Hydroxyisobutyrate <-> NADH + H+ + 3-Oxo-2-methylpropanoate  (cytosol)
   Genes: HM1_RS00325
2. 3-isopropylmalate dehydrogenase
   NAD + 2-Isopropylmalate -> NADH + CO2 + 4MOP  (cytosol)
Subsystem: Valine, leucine, and isoleucine metabolism

1. 2-oxoglutarate synthase (rev), EC 1.2.7.3
   CO2 + H+ + Succinyl-CoA + Reducedferredoxin <-> CoA + 2-Oxoglutarate + Oxidizedferredoxin  (cytosol)
   Genes: (HM1_RS12565 and HM1_RS01950 and HM1_RS05295) or (HM1_RS05305 and HM1_RS12550 and HM1_RS01940) or (HM1_RS05300 and HM1_RS12555 and HM1_RS01945) or (HM1_RS05310 and HM1_RS01955 and HM1_RS12570)
Subsystem: Central Metabolism

1. dTDP-6-deoxy-L-mannose:NADP+ 4-oxidoreductase, EC 1.1.1.133
   NADP + dTDP-rhamnose <-> NADPH + H+ + dTDP-4-oxo-L-rhamnose  (cytosol)
   Genes: HM1_RS03640
Subsystem: Streptomycin biosynthesis

1. Succinate:(acceptor) oxidoreductase, EC 1.3.99.1
   Fumarate + FADH2 -> FAD + Succinate + H+  (cytosol)
   Genes: HM1_RS01885 and HM1_RS01890 and HM1_RS01895
Subsystem: Carbon fixation pathways in prokaryotes

1. potassium transport out via proton antiport, EC 2.A.37.-.-
   H+ [extracellular space] + K+ [cytosol] <-> H+ [cytosol] + K+ [extracellular space]
   Genes: HM1_RS08065 or HM1_RS08070
Subsystem: Channel-type facilitator

1. AMID5, EC 3.5.1.4
   H2O + Acrylamide -> NH3 + Acrylate  (cytosol)
   Genes: HM1_RS01995
Subsystem: Styrene degradation

1. adenylate kinase (Inorganic triphosphate)
   AMP + Triphosphate <-> ADP + PPi  (cytosol)
   Genes: HM1_RS06385
Subsystem: Nucleotide Metabolism

1. arsenite transporter via uniport
   Arsenite [cytosol] <-> Arsenite [extracellular space]
   Genes: HM1_RS07480 and HM1_RS12790
Subsystem: arsenic detoxification (mammals)

1. (S)-dihydroorotate:quinone oxidoreductase, EC 1.3.3.1, 1.3.5.2
   S-Dihydroorotate + Ubiquinone-8 -> Orotate + Ubiquinol-8  (cytosol)
   Genes: HM1_RS09530 and HM1_RS09535
Subsystem: superpathway of histidine, purine, and pyrimidine biosynthesis

1. Potassium uptake, EC 1.A.1.-.-
   K+ [extracellular space] <-> K+ [cytosol]
   Genes: HM1_RS04585
Subsystem: Transport, Outer Membrane Porin

1. Indole-3-acetamide amidohydrolase, EC 3.5.1.4
   H2O + Indole-3-acetamide -> NH3 + Indoleacetate  (cytosol)
   Genes: HM1_RS01995
Subsystem: Tryptophan metabolism

1. ATP:Sedoheptulose 7-phosphate 1-phosphotransferase, EC 2.7.1.11
   ATP + Sedoheptulose7-phosphate <-> ADP + H+ + Sedoheptulose 1,7-bisphosphate  (cytosol)
   Genes: HM1_RS00450 and HM1_RS00345
Subsystem: sedoheptulose bisphosphate bypass

1. fatty-acid--CoA ligase (octadecenoate)
   ATP + CoA + octadecenoate -> PPi + AMP + Octadecenoyl-CoA  (cytosol)
   Genes: HM1_RS00335 and HM1_RS02690 and HM1_RS12660
Subsystem: Fatty acid activation

1. (S)-3-methyl-2-oxopentanoate:NAD+ 2-oxidoreductase (CoA-methylbutanoylating), EC 1.2.1.-, 1.2.1.25
   NAD + CoA + 3MOP -> NADH + CO2 + 2-Methylbutyryl-CoA  (cytosol)
Subsystem: L-isoleucine degradation I

1. L-Aspartate-4-semialdehyde hydro-lyase (adding pyruvate and cyclizing), EC 4.2.1.52
   Pyruvate + L-Aspartate4-semialdehyde -> 2 H2O + H+ + Dihydrodipicolinate  (cytosol)
Subsystem: L-lysine biosynthesis I

1. 4-methyl-2-oxopentanoate:NAD+ oxidoreductase (CoA-mehtylpropanoylating), EC 1.2.1.25
   NAD + CoA + 4MOP -> NADH + CO2 + Isovaleryl-CoA  (cytosol)
Subsystem: L-leucine degradation I

1. Fatty acid biosynthesis (n-C18:0)
   16 NADPH + 15 H+ + Acetoacetyl-ACP + 7 Malonyl-acyl-carrierprotein- -> 8 H2O + 16 NADP + 7 CO2 + 7 ACP + Octadecanoyl-ACP  (cytosol)
Subsystem: Fatty acid synthesis